# Folate transport and metabolism - Treponema pallidum subsp. pallidum Sea 81-4
KEGG pathway tpas04981
Organism: Treponema pallidum subsp. pallidum Sea 81-4 (Prokaryotes > Bacteria > Spirochaetota > Treponema)
The steps and any description are KEGG's general ones. This genome's genes are matched to them by orthology.
Only part of this genome's gene assignments is listed here.
Class: Organismal Systems > Digestive system

Genes
- TPSea814_000329: serine hydroxymethyltransferase [K00600; EC 2.1.2.1]
- TPSea814_000694: 5-formyltetrahydrofolate cyclo-ligase [K01934; EC 6.3.3.2]
